A KEGG organism pathway
Organism: Listeria monocytogenes HCC23 (serotype 4a) (Prokaryotes > Bacteria > Bacilli > Listeria)
Derived from the reference map by orthology, which does not show that the pathway is active here.

Reactions:
L-Tyrosine <=> 3-(4-Hydroxyphenyl)pyruvate. L-Tyrosine + 2-Oxoglutarate <=> 3-(4-Hydroxyphenyl)pyruvate + L-Glutamate (R00734, EC 2.6.1.1, 2.6.1.9). Catalysed by aspartate aminotransferase: LMHCC_0660; histidinol-phosphate aminotransferase: hisC (LMHCC_0631).
Prephenate => 3-(4-Hydroxyphenyl)pyruvate. Prephenate + NAD+ <=> 3-(4-Hydroxyphenyl)pyruvate + CO2 + NADH + H+ (R01728, EC 1.3.1.12). Catalysed by prephenate dehydrogenase: LMHCC_0632.

This pathway is Novobiocin biosynthesis - Listeria monocytogenes HCC23 (serotype 4a).
KEGG pathway lmh00401
Class: Metabolism > Biosynthesis of other secondary metabolites
